One subsystem of Prevotella_copri (ChildrenGutMicrobialGEMs), a genome-scale metabolic model of an organism that the file does not name: 3 reactions.

- 2-Oxoglutarate + L-Leucine <=> L-Glutamate + 4MOP in the cyrosol. L-Leucine:2-oxoglutarate aminotransferase (EC 2.6.1.42), no gene assigned.
- 2-Oxoglutarate + L-Isoleucine <=> L-Glutamate + 3MOP in the cyrosol. L-Isoleucine:2-oxoglutarate aminotransferase (EC 2.6.1.42), no gene assigned.
- 2-Oxoglutarate + L-Valine <=> L-Glutamate + 3-Methyl-2-oxobutanoate in the cyrosol. L-Valine:2-oxoglutarate aminotransferase (EC 2.6.1.42), no gene assigned.

Subsystem: Valine, leucine and isoleucine degradation